AGORA2 Streptococcus agalactiae str Gottschalk 2864, a genome-scale metabolic model of Streptococcus agalactiae str Gottschalk 2864: subsystems with one or two reactions

Benzoate degradation
- 2-Hydroxymuconate <-> 4-Oxalocrotonate in the cytosol. 4-oxalocrotonate tautomerase (EC 5.3.2.6), encoded by SAG0212_RS116120.

Zeatin biosynthesis
- ATP + Dimethylallyl diphosphate + proton <-> Isopentenyladenosine-5-triphosphate + Diphosphate in the cytosol. 2-Isopentenyl-diphosphate:ATP delta2-isopentenyltransferase, encoded by SAG0212_RS116295 or folP [WP_000690157.1].
- ADP + Dimethylallyl diphosphate + proton <-> Isopnetenyladenosine-5-diphosphate + Diphosphate in the cytosol. 2-Isopentenyl-diphosphate:ADP delta2-isopentenyltransferase, encoded by SAG0212_RS116295 or folP [WP_000690157.1].

Toluene degradation
- (Hydroxymethylphenyl)succinyl-CoA + Nicotinamide adenine dinucleotide <-> Benzoylsuccinyl-CoA + proton + Nicotinamide adenine dinucleotide - reduced in the cytosol. (3S)-3-Hydroxyacyl-CoA:NAD+ oxidoreductase, encoded by SAG0212_RS113890.
- 4-Methylmuconolactone <-> 3-Methylmuconolactone in the cytosol. 4-Carboxymethyl-4-methylbut-2-en-1,4-olide methylmutase, encoded by WP_001182532.1.

Carbon fixation pathways in prokaryotes
- 3-hydroxypropanoyl-CoA(4-) <-> Water + acryloyl-CoA(4-) in the cytosol. 3-Hydroxypropionyl-CoA hydro-lyase, encoded by WP_000667365.1.

Aminobenzoate degradation
- 4-nitrophenyl phosphate(2-) + Water -> proton + hydrogenphosphate + 4-Hydroxynitrobenzene, p-Nitrophenol in the cytosol. 4-Nitrophenyl phosphate phosphohydrolase (EC 3.1.3.1, 3.1.3.2, 3.1.3.41), encoded by QOR44_RS06790 [WP_000721261.1].
- Benzaldehyde cyanohydrin <-> Benzaldehyde + hydrogen cyanide in the cytosol. Mandelonitrile benzaldehyde-lyase, encoded by WP_000934329.1.

Plant polysaccharide degradation
- Apigenin 7-O-beta-D-glucoside + UDP-apiose <-> Apigenin 7-O-[beta-D-apiosyl-(1->2)-beta-D-glucoside] + proton + UDP in the cytosol. UDP-apiose:apigenin 7-O-beta-D-glucoside 2-O-beta-D-apiofuranosyltransferase, encoded by SAG0212_RS118970.
- Digalacturonate + Water <-> 2 D-Galacturonate in the cytosol. Digalacturonate hydrolase, encoded by SAG0212_RS111385.

N-glycan degradation
- CMP-N-acetyl-beta-neuraminate(2-) + alpha-N-acetylneuraminosyl-(2->3)-beta-D-galactosyl-(1->4)-beta-D-glucosylceramide(1-) <-> CMP + GD3 + proton in the cytosol. CMP-N-acetylneuraminate:alpha-N-acetylneuraminyl-2,3-beta-D-galactoside alpha-2,8-N-acetylneuraminyltransferase, encoded by SAG0212_RS117055.
- alpha-N-Acetylneuraminyl-2,3-beta-D-galactosyl-R + CMP-N-acetyl-beta-neuraminate(2-) <-> alpha-N-Acetylneuraminyl-2,8-alpha-N-acetylneuraminyl-2,3-beta-D- galactosyl-R + CMP + proton in the cytosol. CMP-N-acetylneuraminate:alpha-N-acetylneuraminyl-2,3-beta-D-galactoside alpha-2,8-N-acetylneuraminyltransferase, encoded by SAG0212_RS117055.

Biotin metabolism
- Holocarboxylase (biotin covalent bound to Lys residue of apoC) + ATP + Bicarbonate -> ADP + Carboxybiotin-carboxyl-carrier protein + proton + hydrogenphosphate in the cytosol. biotin-carboxyl-carrier-protein:carbon-dioxide ligase (ADP-forming), encoded by (unknown gene and SAG0212_RS118735 and SAG0212_RS118745 and SAG0212_RS112915) or WP_001084004.1.
- S-Adenosyl-L-methionine + Dethiobiotin + Sulfur -> Biotin + 5-Deoxyadenosine + proton + L-methionine in the cytosol. Biotin synthase (EC 2.8.1.6), encoded by 1105239.3.771.peg.

Atrazine degradation
- Biuret + Water <-> Allophanate + Ammonium in the cytosol. biuret amidohydrolase, encoded by SAG0212_RS111520 or SAG0212_RS117570 or WP_000594936.1 or def [WP_001272875.1].
- Biuret + Water + proton <-> Carbon dioxide + Ammonium + Urea in the cytosol. Biuret amidohydrolase, encoded by def [WP_001272875.1] or WP_000594936.1 or SAG0212_RS117570 or SAG0212_RS111520.

C5-branched dibasic acid metabolism
- (3S)-Citryl-CoA <-> Acetyl-CoA + proton + Oxaloacetate in the cytosol. (3S)-citryl-CoA oxaloacetate-lyase (acetyl-CoA-forming), encoded by WP_000134317.1 or SAG0212_RS118480.
- 2-Oxobutanoate + Carbon dioxide <-> proton + Methyloxaloacetate in the cytosol. methyloxaloacetate carboxy-lyase (2-oxobutanoate-forming), encoded by SAG0212_RS117525 or WP_000348826.1.

Steroid metabolism
- 25(S)-trihydroxycoprostanoyl-CoA + Nicotinamide adenine dinucleotide <-> 3a,7a-Dihydroxy-5b-24-oxocholestanoyl-CoA + proton + Nicotinamide adenine dinucleotide - reduced in the cytosol. 3alpha,7alpha,24-trihydroxy-5beta-cholestanoyl-CoA oxidoreductase (NAD), encoded by SAG0212_RS113890.

tRNA Charging
- L-Glutamyl-tRNA(Glu) + proton + Nicotinamide adenine dinucleotide phosphate - reduced -> L-Glutamate 1-semialdehyde + Nicotinamide adenine dinucleotide phosphate + tRNA (Glu) in the cytosol. glutamyl-tRNA reductase (EC 1.2.1.70), no gene assigned.
- ATP + L-glutamate + tRNA (Glu) -> AMP + L-Glutamyl-tRNA(Glu) + Diphosphate in the cytosol. Glutamyl-tRNA synthetase (EC 6.1.1.17), encoded by SAG0212_RS114750.

Sphingolipid metabolism
- Water + sphingomyelin betaine -> choline phosphate(1-) + N-acylsphingosine + proton in the cytosol. Sphingomyelin Phosphodiesterase (EC 3.1.4.12), encoded by WP_000033919.1 or SAG0212_RS111300.

Bile acid synthesis
- 3a,7a-Dihydroxy-5b-24-oxocholestanoyl-CoA + Coenzyme A -> chenodeoxycholoyl coenzyme a + Propanoyl-CoA in the cytosol. Propanoyl Coenzyme A C-Acyltransferase cytosolic, encoded by WP_000136506.1.
- Nicotinamide adenine dinucleotide + 5beta-cholestane-3alpha,7alpha,26-triol <-> proton + Nicotinamide adenine dinucleotide - reduced + 3alpha,7alpha-dihydroxy-5beta-cholestan-26-al in the cytosol. Alcohol Dehydrogenase Bile Acid Biosynthesis, encoded by SAG0212_RS115415 or SAG0212_RS115410 or QOR44_RS07990 [WP_001200719.1].

Biosynthesis of siderophore group nonribosomal peptides
- Water + Isochorismate -> 2,3-Dihydro-2,3-dihydroxybenzoate + Pyruvate in the cytosol. isochorismatase (EC 3.3.2.1), encoded by WP_000128173.1 or SAG0212_RS113825 or WP_000158740.1.

Lipopolysaccharide biosynthesis
- CTP + 3-Deoxy-D-manno-2-octulosonate -> CMP-3-deoxy-D-manno-octulosonate + Diphosphate in the cytosol. 3-deoxy-manno-octulosonate cytidylyltransferase (EC 2.7.7.38), encoded by WP_000664688.1 or SAG0212_RS111430.
- dTDP-4-dehydro-6-deoxy-L-mannose(2-) + proton + Nicotinamide adenine dinucleotide phosphate - reduced <-> dTDP-L-rhamnose + Nicotinamide adenine dinucleotide phosphate in the cytosol. dTDP-4-dehydrorhamnose reductase, reversible (EC 1.1.1.133), encoded by SAG0212_RS118025 or SAG0212_RS118025.

Histone phosphorylation
- Protein serine <-> [Protein]-D-serine in the cytosol. [Protein]-L-serine epimerase, encoded by racE [WP_000378351.1] or SAG0212_RS113550.
- ATP + Protein histidine -> ADP + proton + Protein N-pros-phosphohistidine in the cytosol. ATP:protein-L-histidine N(pi)-phosphotransferase, encoded by SAG0212_RS115200 or WP_000047534.1.

Limonene and pinene degradation
- cis-2-Methyl-5-isopropylhexa-2,5-dienal + Water + Nicotinamide adenine dinucleotide <-> cis-2-Methyl-5-isopropylhexa-2,5-dienoic acid + 2 proton + Nicotinamide adenine dinucleotide - reduced in the cytosol. cis-2-Methyl-5-isopropylhexa-2,5-dienal dehydrogenase, encoded by SAG0212_RS115995 or WP_000542448.1.
- Water + Nicotinamide adenine dinucleotide + trans-2-Methyl-5-isopropylhexa-2,5-dienal <-> 2 proton + Nicotinamide adenine dinucleotide - reduced + trans-2-Methyl-5-isopropylhexa-2,5-dienoic acid in the cytosol. trans-2-Methyl-5-isopropylhexa-2,5-dienal dehydrogenase, encoded by SAG0212_RS115995 or WP_000542448.1.

Primary amine metabolism
- Water + N-Methyl-2-oxoglutaramate <-> 2-Oxoglutarate + methylammonium in the cytosol. N-Methyl-2-oxoglutaramate methylamidohydrolase, encoded by WP_000824602.1 or WP_000392202.1 or WP_000231326.1.

Citric acid cycle
- ITP(3-) + Oxaloacetate -> Carbon dioxide + IDP(3-) + Phosphoenolpyruvate in the cytosol. ITP oxaloacetate carboxy lyase adding ITP phosphoenolpyruvate forming, irreversible, encoded by WP_000595814.1 or SAG0212_RS116055.

Unassigned
- proton + Oxaloacetate -> Carbon dioxide + Pyruvate in the cytosol. Oxaloacetate Decarboxylase (EC 1.1.1.38, 1.1.1.40, 4.1.1.-, 4.1.1.3), encoded by SAG0212_RS117525 or WP_000348826.1.
- ATP + D-glycerate -> 3-Phospho-D-glycerate + ADP + proton in the cytosol. ATP:(R)-Glycerate 3-Phosphotransferase Ec:2.7.1.31, encoded by WP_017650776.1 or SAG0212_RS113095 or SAG0212_RS0110865 or SAG0212_RS115895.

Cyanoamino acid metabolism
- (Z)-Phenylacetaldehyde oxime <-> Benzyl cyanide + Water in the cytosol. (Z)-phenylacetaldehyde-oxime hydro-lyase, encoded by SAG0212_RS113945 or WP_000625941.1.

Oxidative phosphorylation
- Water + Diphosphate -> proton + 2 hydrogenphosphate in the cytosol. Inorganic Diphosphatase (EC 3.6.1.1), encoded by SAG0212_RS117895 or QOR44_RS06870 [WP_000036019.1].

Lipoate metabolism
- ATP + Lipoate <-> lipoyl-AMP(1-) + Diphosphate in the cytosol. RE1944 (EC 2.3.1.65), encoded by SAG0212_RS112665 or SAG0212_RS116015.

Selenoamino acid metabolism
- Water + Se-Adenosylselenohomocysteine -> Adenosine + Selenohomocysteine in the cytosol. Se-Adenosylselenohomocysteine Hydrolase (EC 3.3.1.1), encoded by SAG0212_RS113825 or WP_000158740.1 or WP_000128173.1.
- ATP + proton + selenate -> Adenylylselenate + Diphosphate in the cytosol. Selenate Adenylyltransferase (EC 2.7.7.4), encoded by neuA [WP_000802354.1].

ROS detoxification
- 2 proton + 2 superoxide -> Hydrogen peroxide + O2 in the cytosol. Superoxide Dismutase (EC 1.15.1.1), encoded by SAG0212_RS113120.
- Hydrogen peroxide + Reduced thioredoxin -> 2 Water + Oxidized thioredoxin in the cytosol. hydrogen peroxide reductase (thioredoxin) (EC 1.11.1.7), encoded by SAG0212_RS114075.

Taurine and hypotaurine metabolism
- Water + Hypotaurine + Nicotinamide adenine dinucleotide <-> proton + Nicotinamide adenine dinucleotide - reduced + Taurine in the cytosol. Hypotaurine:NAD+ Oxidoreductase, encoded by WP_000043877.1.
- L-arginine + Taurine <-> Ornithine + Taurocyamine in the cytosol. L-arginine:taurine amidinotransferase, encoded by fsa [WP_000873297.1] or SAG0212_RS119925 or SAG0212_RS114235 or SAG0212_RS120010.

Others
- ATP + Dephospho-CoA + proton <-> Adenine + 2-(5-triphosphoribosyl)-3-dephospho-CoA in the cytosol. triphosphoribosyl-dephospho-CoA synthase, encoded by upp [WP_000514490.1] or SAG0212_RS113480 or QOR44_RS02145 [WP_000156042.1] or SAG0212_RS117730.
- Water + Peptide-L-methionine + Oxidized thioredoxin <-> Peptide-L-methionine (R)-S-oxide + Reduced thioredoxin in the cytosol. Peptide-methionine thioredoxin-disulfide S-oxidoreductase, encoded by SAG0212_RS112565.

CoA catabolism
- N-[(R)-pantothenoyl]-L-cysteinate + ATP <-> N-((R)-4-Phosphopantothenoyl)-L-cysteine + ADP + proton in the cytosol. ATP:Pantothenate 4-Phosphotransferase (EC 2.7.1.33), encoded by SAG0212_RS112480.